SRR9205995.asm1 (Gibbons-Lab/2021_microbiome_course_data): Alternate Carbon Metabolism
Organism: an organism or community that the file does not name
98 reactions and 63 genes.
The model file names no subsystems; reactions are grouped by the subsystem or pathway that their identifiers have in BiGG, VMH, KEGG or MetaCyc, so a group may be only a fragment of its pathway.

1. 1,3-propanediol dehydrogenase
   3-Hydroxypropanal + H+ + Nicotinamide adenine dinucleotide phosphate - reduced <=> 1,3-Propanediol + Nicotinamide adenine dinucleotide phosphate  (cytosol)
   Genes: k141_38_161

2. 2-dehydro-D-gluconate reductase (NADH)
   2-Dehydro-D-gluconate + H+ + Nicotinamide adenine dinucleotide - reduced => D-Gluconate + Nicotinamide adenine dinucleotide  (cytosol)
   Genes: k141_9_202

3. 2-dehydro-D-gluconate reductase (NADPH), EC 1.1.1.215
   2-Dehydro-D-gluconate + H+ + Nicotinamide adenine dinucleotide phosphate - reduced => D-Gluconate + Nicotinamide adenine dinucleotide phosphate  (cytosol)
   Genes: k141_9_202

4. Alpha-amylase
   1,4-alpha-D-glucan => Maltohexaose  (cytosol)
   Genes: k141_50_34

5. Maltodextrin glucosidase (maltohexaose), EC 3.2.1.20
   H2O + Maltohexaose => D-Glucose + Maltopentaose  (cytosol)
   Genes: k141_50_89

6. Maltodextrin glucosidase (maltopentaose), EC 3.2.1.20, 3.2.1.74
   H2O + Maltopentaose => D-Glucose + Maltotetraose  (cytosol)
   Genes: k141_50_89

7. Maltodextrin glucosidase (maltotetraose)
   H2O + Maltotetraose => D-Glucose + Maltotriose  (cytosol)
   Genes: k141_50_89

8. Maltodextrin glucosidase (maltotriose), EC 3.2.1.20
   H2O + Maltotriose => D-Glucose + Maltose  (cytosol)
   Genes: k141_50_89

9. Maltodextrin phosphorylase (maltoheptaose), EC 2.4.1.1
   Maltoheptaose + Phosphate <=> D-Glucose 1-phosphate + Maltohexaose  (cytosol)

10. Phosphoglucomutase, EC 5.4.2.2, 5.4.2.5, 5.4.2.8
   D-Glucose 1-phosphate <=> D-Glucose 6-phosphate  (cytosol)
   Genes: k141_33_273 or k141_38_215 or k141_38_74 or k141_44_172

11. N-acetylmuramate 6-phosphate hydrolase, EC 4.2.1.126
   N-acetylmuramate 6-phosphate + H2O => N-Acetyl-D-glucosamine 6-phosphate + D-Lactate  (cytosol)

12. N-acetylglucosamine-6-phosphate deacetylase, EC 3.5.1.25
   N-Acetyl-D-glucosamine 6-phosphate + H2O => Acetate + D-Glucosamine 6-phosphate  (cytosol)
   Genes: k141_8_32

13. Glucosamine-6-phosphate deaminase, EC 3.5.99.6
   D-Glucosamine 6-phosphate + H2O => D-Fructose 6-phosphate + Ammonium  (cytosol)
   Genes: k141_50_45

14. D-fructose 6-phosphate phosphatase
   D-Fructose 6-phosphate + H2O => D-Fructose + Phosphate  (cytosol)
   Genes: k141_38_177 or k141_38_74

15. Hexokinase (D-fructose:ATP), EC 2.7.1.1, 2.7.1.4
   ATP + D-Fructose => ADP + D-Fructose 6-phosphate + H+  (cytosol)
   Genes: k141_44_100 or k141_44_79

16. Mannose-6-phosphate isomerase, EC 5.3.1.8
   D-Mannose 6-phosphate <=> D-Fructose 6-phosphate  (cytosol)
   Genes: k141_14_40 or k141_6_51

17. Sorbitol-6-phosphate dehydrogenase, EC 1.1.1.140
   Nicotinamide adenine dinucleotide + D-Sorbitol 6-phosphate <=> D-Fructose 6-phosphate + H+ + Nicotinamide adenine dinucleotide - reduced  (cytosol)

18. N-acetylmannosamine 6-phosphate epimerase, EC 5.1.3.9
   N-Acetyl-D-mannosamine 6-phosphate <=> N-Acetyl-D-glucosamine 6-phosphate  (cytosol)

19. N-Acetylneuraminate lyase, EC 4.1.3.3
   N-Acetylneuraminate => N-Acetyl-D-mannosamine + Pyruvate  (cytosol)
   Genes: k141_50_162

20. Methylisocitrate lyase, EC 4.1.3.30
   Methylisocitrate <=> Pyruvate + Succinate  (cytosol)

21. 3-oxoacid CoA-transferase (Succinyl-CoA: 3-methylbutanoate)
   3-Methylbutanoic acid + Succinyl-CoA <=> Isovaleryl-CoA + Succinate  (cytosol)
   Genes: k141_31_28

22. Propanoyl-CoA: succinate CoA-transferase, EC 2.8.3.1
   Propanoyl-CoA + Succinate => Propionate (n-C3:0) + Succinyl-CoA  (cytosol)
   Genes: k141_31_28

23. Propionate kinase, EC 2.7.2.15
   ADP + Propanoyl phosphate <=> ATP + Propionate (n-C3:0)  (cytosol)

24. Methylmalonyl-CoA mutase
   Succinyl-CoA => (S)-Methylmalonyl-CoA  (cytosol)
   Genes: k141_50_197

25. Methylmalonyl-CoA decarboxylase, EC 4.1.1.41, 4.1.1.9
   H+ + (S)-Methylmalonyl-CoA => CO2 + Propanoyl-CoA  (cytosol)
   Genes: k141_31_23

26. 2-methylcitrate synthase, EC 2.3.3.5
   H2O + Oxaloacetate + Propanoyl-CoA => 2-Methylcitrate + Coenzyme A + H+  (cytosol)
   Genes: k141_38_153

27. 2-methylcitrate dehydratase, EC 4.2.1.79
   2-Methylcitrate => Cis-2-Methylaconitate + H2O  (cytosol)

28. 2-methylisocitrate dehydratase, EC 4.2.1.99
   Cis-2-Methylaconitate + H2O <=> Methylisocitrate  (cytosol)
   Genes: k141_8_80 or k141_9_90

29. Phosphate acetyltransferase, EC 2.3.1.222, 2.3.1.8
   Phosphate + Propanoyl-CoA => Coenzyme A + Propanoyl phosphate  (cytosol)
   Genes: k141_27_44 or k141_38_300

30. Methylmalonyl-CoA epimerase, EC 5.1.99.1
   (R)-Methylmalonyl-CoA <=> (S)-Methylmalonyl-CoA  (cytosol)
   Genes: k141_31_22

31. Methylmalonyl-CoA mutase, EC 5.4.99.2
   Succinyl-CoA => (R)-Methylmalonyl-CoA  (cytosol)
   Genes: k141_50_197 or (k141_50_197 and k141_50_198)

32. Alcohol dehydrogenase (methanol), EC 1.1.1.244
   Methanol + Nicotinamide adenine dinucleotide <=> Formaldehyde + H+ + Nicotinamide adenine dinucleotide - reduced  (cytosol)
   Genes: k141_27_80 or k141_6_49

33. Alcohol dehydrogenase (glycerol), EC 1.1.1.21, 1.1.1.72
   D-Glyceraldehyde + H+ + Nicotinamide adenine dinucleotide - reduced <=> Glycerol + Nicotinamide adenine dinucleotide  (cytosol)
   Genes: k141_27_28 or k141_50_130

34. Glycerol dehydrogenase, EC 1.1.1.6
   Glycerol + Nicotinamide adenine dinucleotide => Dihydroxyacetone + H+ + Nicotinamide adenine dinucleotide - reduced  (cytosol)
   Genes: k141_6_77

35. Dihydroxyacetone phosphotransferase, EC 2.7.1.121
   Dihydroxyacetone + Phosphoenolpyruvate => Dihydroxyacetone phosphate + Pyruvate  (cytosol)
   Genes: k141_35_24 or (k141_35_23 and k141_35_24)

36. Alkaline phosphatase, EC 3.1.3.1, 3.1.3.2
   Dihydroxyacetone phosphate + H2O => Dihydroxyacetone + Phosphate  (cytosol)
   Genes: k141_38_74 or k141_50_266 or k141_8_112

37. L-fuculose 1-phosphate aldolase, EC 4.1.2.17
   L-Fuculose 1-phosphate <=> Dihydroxyacetone phosphate + L-Lactaldehyde  (cytosol)

38. Glycerol-3-phosphate dehydrogenase (NADP), EC 1.1.1.94
   Glycerol 3-phosphate + Nicotinamide adenine dinucleotide phosphate <=> Dihydroxyacetone phosphate + H+ + Nicotinamide adenine dinucleotide phosphate - reduced  (cytosol)
   Genes: k141_9_227

39. Tagatose-bisphosphate aldolase, EC 4.1.2.40
   D-Tagatose 1,6-biphosphate <=> Dihydroxyacetone phosphate + Glyceraldehyde 3-phosphate  (cytosol)
   Genes: k141_9_149

40. Lacaldehyde reductase (S-propane-1,2-diol forming), EC 1.1.1.77
   H+ + L-Lactaldehyde + Nicotinamide adenine dinucleotide - reduced <=> (S)-Propane-1,2-diol + Nicotinamide adenine dinucleotide  (cytosol)
   Genes: k141_50_130 or k141_6_49

41. Glycerol kinase, EC 2.7.1.30
   ATP + Glycerol => ADP + Glycerol 3-phosphate + H+  (cytosol)
   Genes: k141_50_54

42. Alcohol dehydrogenase (butanol), EC 1.1.1.-
   Butanol + Nicotinamide adenine dinucleotide <=> Butanal + H+ + Nicotinamide adenine dinucleotide - reduced  (cytosol)
   Genes: k141_50_130

43. Aldehyde dehydrogenase (butanal, NAD)
   Butanal + H2O + Nicotinamide adenine dinucleotide => Butyrate (n-C4:0) + 2 H+ + Nicotinamide adenine dinucleotide - reduced  (cytosol)

44. Acetyl-CoA:butyrate-CoA transferase, EC 2.8.3.8
   Acetyl-CoA + Butyrate (n-C4:0) => Acetate + Butanoyl-CoA  (cytosol)

45. Aldehyde dehydrogenase (propanal, NADP)
   H2O + Nicotinamide adenine dinucleotide phosphate + Propanal => 2 H+ + Nicotinamide adenine dinucleotide phosphate - reduced + Propionate (n-C3:0)  (cytosol)
   Genes: k141_38_161

46. L-fucose isomerase, EC 5.3.1.3
   D Arabinose <=> D-Ribulose  (cytosol)
   Genes: k141_50_55

47. L-ascorbate 6-phosphate lactonase, EC 3.1.1.-
   L-ascorbate-6-phosphate + H2O => 3-keto-L-gulonate-6-phosphate + H+  (cytosol)

48. 3-keto-L-gulonate 6-phosphate decarboxylase, EC 4.1.1.85
   3-keto-L-gulonate-6-phosphate + H+ => CO2 + L-Xylulose 5-phosphate  (cytosol)

49. L-xylulose 5-phosphate 3-epimerase, EC 5.-.-.-, 5.1.3.22
   L-Xylulose 5-phosphate => L-Ribulose 5-phosphate  (cytosol)

50. L-ribulose-phosphate 4-epimerase, EC 5.1.3.4
   L-Ribulose 5-phosphate <=> D-Xylulose 5-phosphate  (cytosol)
   Genes: k141_38_68

51. Diacetylchitobiose-6-phosphate hydrolase
   Diacetylchitobiose-6-phosphate + H2O => N-Acetyl-D-glucosamine 6-phosphate + N-Acetyl-D-glucosamine  (cytosol)

52. 2-dehydro-3-deoxygluconokinase, EC 2.7.1.178, 2.7.1.45
   2-Dehydro-3-deoxy-D-gluconate + ATP => 2-Dehydro-3-deoxy-D-gluconate 6-phosphate + ADP + H+  (cytosol)
   Genes: k141_44_79

53. 2,4-dihydroxyhept-2-ene-1,7-dioic acid aldolase, EC 4.1.2.52
   2,4-Dihydroxyhept-2-enedioate => Pyruvate + Succinic semialdehyde  (cytosol)

54. 2,5-diketo-D-gluconate reductase
   2,5-diketo-D-gluconate + H+ + Nicotinamide adenine dinucleotide phosphate - reduced => 2-Dehydro-L-gulonate + Nicotinamide adenine dinucleotide phosphate  (cytosol)
   Genes: k141_35_3 or k141_50_24

55. 2-dehydro-L-gulonate reductase (NADH)
   2-Dehydro-L-gulonate + H+ + Nicotinamide adenine dinucleotide - reduced => L-Idonate + Nicotinamide adenine dinucleotide  (cytosol)
   Genes: k141_9_202

56. L-idonate 5-dehydrogenase, EC 1.1.1.264, 1.1.1.366
   5-Dehydro-D-gluconate + H+ + Nicotinamide adenine dinucleotide - reduced <=> L-Idonate + Nicotinamide adenine dinucleotide  (cytosol)

57. 2-dehydro-L-gulonate reductase (NADPH)
   2-Dehydro-L-gulonate + H+ + Nicotinamide adenine dinucleotide phosphate - reduced => L-Idonate + Nicotinamide adenine dinucleotide phosphate  (cytosol)
   Genes: k141_9_202

58. 2,5-diketo-D-gluconate reductase (NADH)
   2,5-diketo-D-gluconate + H+ + Nicotinamide adenine dinucleotide - reduced => 5-Dehydro-D-gluconate + Nicotinamide adenine dinucleotide  (cytosol)
   Genes: k141_9_202

59. 2,5-diketo-D-gluconate reductase (NADPH), EC 1.1.1.215
   2,5-diketo-D-gluconate + H+ + Nicotinamide adenine dinucleotide phosphate - reduced => 5-Dehydro-D-gluconate + Nicotinamide adenine dinucleotide phosphate  (cytosol)
   Genes: k141_9_202

60. Deoxyribokinase, EC 2.7.1.15
   ATP + Deoxyribose => 2-Deoxy-D-ribose 5-phosphate + ADP + H+  (cytosol)
   Genes: k141_44_79 or k141_50_132

61. Deoxyribose-phosphate aldolase, EC 4.1.2.4
   2-Deoxy-D-ribose 5-phosphate => Acetaldehyde + Glyceraldehyde 3-phosphate  (cytosol)

62. Aldehyde dehydrogenase (acetaldehyde, NAD), EC 1.2.1.3, 1.2.1.5
   Acetaldehyde + H2O + Nicotinamide adenine dinucleotide => Acetate + 2 H+ + Nicotinamide adenine dinucleotide - reduced  (cytosol)
   Genes: k141_27_83

63. Aldehyde dehydrogenase (acetaldehyde, NADP), EC 1.2.1.-, 1.2.1.4, 1.2.1.5
   Acetaldehyde + H2O + Nicotinamide adenine dinucleotide phosphate => Acetate + 2 H+ + Nicotinamide adenine dinucleotide phosphate - reduced  (cytosol)
   Genes: k141_38_161 or k141_9_208

64. D(-)-tartrate dehydratase, EC 4.2.1.81
   D-tartrate => H2O + Oxaloacetate  (cytosol)
   Genes: k141_12_4

65. D-fructose 1-phosphate phosphatase
   D-Fructose 1-phosphate + H2O => D-Fructose + Phosphate  (cytosol)
   Genes: k141_38_177 or k141_38_74

66. L-fucose isomerase, EC 5.3.1.3
   L-Fucose <=> L-fuculose  (cytosol)
   Genes: k141_50_55

67. L-fuculokinase, EC 2.7.1.51
   ATP + L-fuculose => ADP + L-Fuculose 1-phosphate + H+  (cytosol)
   Genes: k141_50_54

68. Beta-fructofuranosidase, EC 3.2.1.26
   H2O + Sucrose 6-phosphate => D-Fructose + D-Glucose 6-phosphate  (cytosol)

69. A-galactosidase (melibiose), EC 3.2.1.22
   H2O + Melibiose => D-Galactose + D-Glucose  (cytosol)
   Genes: k141_50_89 or k141_8_130

70. Galactokinase, EC 2.7.1.6
   ATP + D-Galactose <=> ADP + Alpha-D-Galactose 1-phosphate + H+  (cytosol)
   Genes: k141_8_12

71. Galactitol-1-phosphate dehydrogenase, EC 1.1.1.251
   Galactitol 1-phosphate + Nicotinamide adenine dinucleotide <=> H+ + Nicotinamide adenine dinucleotide - reduced + D-Tagatose 6-phosphate  (cytosol)

72. Phosphofructokinase, EC 2.7.1.11, 2.7.1.144, 2.7.1.56
   ATP + D-Tagatose 6-phosphate => ADP + H+ + D-Tagatose 1,6-biphosphate  (cytosol)
   Genes: k141_31_33 or k141_38_244

73. Phosphogluconate phosphatase
   6-Phospho-D-gluconate + H2O => D-Gluconate + Phosphate  (cytosol)
   Genes: k141_38_74

74. 3-hydroxyadipyl-CoA dehydrogenase (NAD+), EC 1.1.1.157, 1.1.1.35
   (3S)-3-Hydroxyadipyl-CoA + Nicotinamide adenine dinucleotide <=> H+ + Nicotinamide adenine dinucleotide - reduced + 3-Oxoadipyl-CoA  (cytosol)

75. Hydroxypyruvate reductase (NADH), EC 1.1.1.26, 1.1.1.29, 1.1.1.81
   H+ + Hydroxypyruvate + Nicotinamide adenine dinucleotide - reduced => (R)-Glycerate + Nicotinamide adenine dinucleotide  (cytosol)
   Genes: k141_9_133 or k141_9_202

76. Hydroxypyruvate reductase (NADPH), EC 1.1.1.79, 1.1.1.81
   H+ + Hydroxypyruvate + Nicotinamide adenine dinucleotide phosphate - reduced => (R)-Glycerate + Nicotinamide adenine dinucleotide phosphate  (cytosol)
   Genes: k141_9_133 or k141_9_202

77. B-galactosidase, EC 3.2.1.108, 3.2.1.23
   H2O + Lactose => D-Galactose + D-Glucose  (cytosol)
   Genes: k141_38_60 or k141_9_254

78. B-galactosidase, EC 3.2.1.108, 3.2.1.23
   H2O + Lactose => D-Galactose + D-Glucose  (periplasm)
   Genes: k141_27_41

79. Malate decarboxylating oxidoreductase (decarboxylating), EC 1.1.1.83
   D-Malate + Nicotinamide adenine dinucleotide => CO2 + Nicotinamide adenine dinucleotide - reduced + Pyruvate  (cytosol)
   Genes: k141_9_216

80. Maltodextrin glucosidase (maltoheptaose), EC 3.2.1.20
   H2O + Maltoheptaose => D-Glucose + Maltohexaose  (cytosol)
   Genes: k141_50_89

81. 2-Oxobutanoate formate lyase, EC 2.3.1.54
   2-Oxobutanoate + Coenzyme A => Formate + Propanoyl-CoA  (cytosol)
   Genes: k141_38_184 or k141_38_185 or (k141_38_184 and k141_38_185)

82. Phosphoglycolate phosphatase, EC 3.1.3.18
   2-Phosphoglycolate + H2O => Glycolate + Phosphate  (cytosol)
   Genes: k141_38_215 or k141_43_7

83. Glycolate oxidase
   Glycolate + Ubiquinone-8 => Glyoxylate + Ubiquinol-8  (cytosol)
   Genes: k141_38_259

84. Glycine transaminase, EC 2.6.1.4, 2.6.1.44
   L-Glutamate + Glyoxylate => 2-Oxoglutarate + Glycine  (cytosol)
   Genes: k141_9_131

85. Glycolate oxidase
   Glycolate + Menaquinone 8 => Glyoxylate + Menaquinol 8  (cytosol)
   Genes: k141_38_259

86. Glycolate oxidase
   2-Demethylmenaquinone 8 + Glycolate => 2-Demethylmenaquinol 8 + Glyoxylate  (cytosol)
   Genes: k141_38_259

87. Phosphomannomutase, EC 5.4.2.8
   D-Mannose 1-phosphate <=> D-Mannose 6-phosphate  (cytosol)
   Genes: k141_44_172 or k141_50_135

88. Mannose 6-phosphate phosphatase
   H2O + D-Mannose 6-phosphate => D-Mannose + Phosphate  (cytosol)
   Genes: k141_38_177

89. Hexokinase (D-mannose:ATP), EC 2.7.1.1, 2.7.1.7
   ATP + D-Mannose => ADP + H+ + D-Mannose 6-phosphate  (cytosol)
   Genes: k141_44_100

90. Propane-1,2-diol:NADP+ 1-oxidoreductase, EC 1.1.1
   H+ + D-Lactaldehyde + Nicotinamide adenine dinucleotide phosphate - reduced => (R)-Propane-1,2-diol + Nicotinamide adenine dinucleotide phosphate  (cytosol)
   Genes: k141_50_24

91. Phosphopentomutase, EC 5.4.2.2, 5.4.2.7
   Alpha-D-Ribose 1-phosphate <=> Alpha-D-Ribose 5-phosphate  (cytosol)
   Genes: k141_44_172

92. Ribose 5-phosphate phosphatase
   H2O + Alpha-D-Ribose 5-phosphate => Phosphate + D-Ribose  (cytosol)
   Genes: k141_38_177 or k141_38_74

93. Ribokinase, EC 2.7.1.15
   ATP + D-Ribose => ADP + H+ + Alpha-D-Ribose 5-phosphate  (cytosol)
   Genes: k141_44_79 or k141_50_132

94. Ribulose-5-Phosphate Phosphatase
   H2O + D-Ribulose 5-phosphate => Phosphate + D-Ribulose  (cytosol)
   Genes: k141_38_74

95. Sucrose hydrolyzing enzyme, EC 2.4.1.10, 2.4.1.4, 2.4.1.9, 3.2.1.10, 3.2.1.20, 3.2.1.26, 3.2.1.48
   H2O + Sucrose => D-Fructose + D-Glucose  (cytosol)

96. UDPglucose 4-epimerase, EC 5.1.3.2
   UDPglucose <=> UDPgalactose  (cytosol)
   Genes: k141_17_18 or k141_28_59

97. Xylose isomerase, EC 5.3.1.5
   D-Xylose <=> D-Xylulose  (cytosol)

98. Xylulokinase, EC 2.7.1.17
   ATP + D-Xylulose => ADP + H+ + D-Xylulose 5-phosphate  (cytosol)
   Genes: k141_50_54